# Proteasome - Methanobacterium sp. ERen5
KEGG pathway meer03050
Organism: Methanobacterium sp. ERen5 (Prokaryotes > Archaea > Methanobacteriota > Methanobacterium)
Genes are placed on KEGG's reference pathway by orthology. The organism may not use every step.
Class: Genetic Information Processing > Folding, sorting and degradation

[Genes]
psmA (NKF70_09185): (GenBank) archaeal proteasome endopeptidase complex subunit alpha [K03432; EC 3.4.25.1]
psmB (NKF70_05375): (GenBank) archaeal proteasome endopeptidase complex subunit beta [K03433; EC 3.4.25.1]
